One carbon pool by folate in [Clostridium] sp. CAG:440 (metagenomic species pangenome msp_0845)
Subsystem of Gut microbiome atlas model msp_0845, a genome-scale metabolic model of [Clostridium] sp. CAG:440 (metagenomic species pangenome msp_0845). It holds 9 reactions.
The model file names no subsystems; reactions are grouped by the subsystem or pathway that their identifiers have in BiGG, VMH, KEGG or MetaCyc, so a group may be only a fragment of its pathway.

1. 5,10-methylenetetrahydrofolate:NADP+ oxidoreductase, EC 1.5.1.5
   NADP + 5-10-Methylenetetrahydrofolate ⇌ NADPH + 5-10-Methenyltetrahydrofolate  (cytosol)

2. 5,10-Methenyltetrahydrofolate 5-hydrolase(decyclizing), EC 3.5.4.9, 6.3.4.3
   H2O + 5-10-Methenyltetrahydrofolate ⇌ H+ + 10-Formyltetrahydrofolate  (cytosol)

3. 10-Formyltetrahydrofolate:L-methionyl-tRNA N-formyltransferase, EC 2.1.2.9
   10-Formyltetrahydrofolate + L-Methionyl-tRNA → H+ + Tetrahydrofolate + N-Formylmethionyl-tRNA  (cytosol)

4. Formate:tetrahydrofolate ligase (ADP-forming), EC 3.5.4.9, 6.3.4.3
   ATP + Formate + Tetrahydrofolate → ADP + Phosphate + 10-Formyltetrahydrofolate  (cytosol)

5. 5,6,7,8-Tetrahydrofolate:NAD+ oxidoreductase, EC 1.5.1.3
   2 NAD + Tetrahydrofolate ⇌ 2 NADH + 2 H+ + Folate  (cytosol)

6. rxn03005, EC 2.1.2.2
   H2O + 5-10-Methenyltetrahydrofolate + GAR → 2 H+ + Tetrahydrofolate + N-Formyl-GAR  (cytosol)

7. 5-Formiminotetrahydrofolate ammonia-lyase (cyclizing), EC 4.3.1.4
   2 H+ + 5-Formiminotetrahydrofolate → NH3 + 5-10-Methenyltetrahydrofolate  (cytosol)

8. 5-Formyltetrahydrofolate:L-glutamate N-formiminotransferase, EC 2.1.2.5
   L-Glutamate + 5-Formyltetrahydrofolate → H+ + Tetrahydrofolate + N-Formyl-L-glutamate  (cytosol)

9. 5-methyltetrahydrofolate:NAD+ oxidoreductase, EC 1.5.1.20
   NADH + H+ + 5-10-Methylenetetrahydrofolate → NAD + 5-Methyltetrahydrofolate  (cytosol)